Lipopolysaccharide Biosynthesis / Recycling in Methylomonas koyamae
Subsystem of 07_mko_biomass_model (xinlia/BuildGEM), a genome-scale metabolic model of Methylomonas koyamae. It holds 16 reactions.
The model file names no subsystems; reactions are grouped by the subsystem or pathway that their identifiers have in BiGG, VMH, KEGG or MetaCyc, so a group may be only a fragment of its pathway.

- Sedoheptulose 7-phosphate => D-Glycero-D-manno-heptose 7-phosphate in the cytosol. Sedoheptulose 7-phosphate isomerase (EC 5.3.1.28), no gene assigned. KEGG R05645, R09768; MetaNetX MNXR139387.
- ATP + D-Glycero-D-manno-heptose 7-phosphate => D-Glycero-D-manno-heptose 1,7-bisphosphate + ADP + H+ in the cytosol. D-glycero-D-manno-heptose 7-phosphate kinase, no gene assigned. KEGG R05646; MetaNetX MNXR143147.
- D-Glycero-D-manno-heptose 1,7-bisphosphate + H2O => D-Glycero-D-manno-heptose 1-phosphate + Phosphate in the cytosol. D-glycero-D-manno-heptose 1,7-bisphosphate phosphatase, no gene assigned. KEGG R05647; MetaNetX MNXR100380.
- D-Glycero-D-manno-heptose 1-phosphate + ATP + H+ => ADP-D-glycero-D-manno-heptose + Diphosphate in the cytosol. D-glycero-D-manno-hepose 1-phosphate adenyltransferase (EC 2.7.7.70), no gene assigned. Rhea 27465, 27466; KEGG R05644; MetaNetX MNXR100378.
- ADP-D-glycero-D-manno-heptose => ADP-L-glycero-D-manno-heptose in the cytosol. ADP-D-glycero-D-manno-heptose epimerase (EC 5.1.3.20), no gene assigned. Rhea 17577, 17578; KEGG R05176; MetaNetX MNXR95551.
- (R)-3-Hydroxytetradecanoyl-[acyl-carrier protein] + UDP-N-acetyl-D-glucosamine => Acyl carrier protein + UDP-3-O-(3-hydroxytetradecanoyl)-N-acetylglucosamine in the cytosol. UDP-N-acetylglucosamine acyltransferase (EC 2.3.1.129), no gene assigned. KEGG R04567; MetaNetX MNXR105028.
- UDP-3-O-(3-hydroxytetradecanoyl)-N-acetylglucosamine + H2O => UDP-3-O-(3-hydroxytetradecanoyl)-D-glucosamine + Acetate in the cytosol. UDP-3-O-acetylglucosamine deacetylase (EC 3.5.1.108), no gene assigned. Rhea 25209, 25210; KEGG R04587; MetaNetX MNXR105110.
- (R)-3-Hydroxytetradecanoyl-[acyl-carrier protein] + UDP-3-O-(3-hydroxytetradecanoyl)-D-glucosamine => Acyl carrier protein + H+ + UDP-2,3-bis(3-hydroxytetradecanoyl)glucosamine in the cytosol. UDP-3-O-(3-hydroxymyristoyl)glucosamine acyltransferase (EC 2.3.1.191), no gene assigned. KEGG R04550; MetaNetX MNXR105007.
- 2,3-Bis(3-hydroxytetradecanoyl)-beta-D-glucosaminyl 1-phosphate + UDP-2,3-bis(3-hydroxytetradecanoyl)glucosamine => Lipid A Disaccharide + H+ + UDP in the cytosol. Lipid A disaccaride synthase (EC 2.4.1.182), no gene assigned. Rhea 22668, 22669; KEGG R04606; MetaNetX MNXR101119.
- ATP + Lipid A Disaccharide => 2,3,2'3'-Tetrakis(beta-hydroxymyristoyl)-D-glucosaminyl-1,6-beta-D-glucosamine 1,4'-bisphosphate + ADP + H+ in the cytosol. Tetraacyldisaccharide 4'kinase (EC 2.7.1.130), no gene assigned. Rhea 20700, 20701; KEGG R04657; MetaNetX MNXR104762.
- CMP-3-deoxy-D-manno-octulosonate + 2,3,2'3'-Tetrakis(beta-hydroxymyristoyl)-D-glucosaminyl-1,6-beta-D-glucosamine 1,4'-bisphosphate => CMP + H+ + KDO-lipid IV(A) in the cytosol. 3-deoxy-D-manno-octulosonic acid transferase (EC 2.4.99.12), no gene assigned. Rhea 28066, 28067; KEGG R04658; MetaNetX MNXR101683.
- CMP-3-deoxy-D-manno-octulosonate + KDO-lipid IV(A) => KDO(2)-lipid IV(A) + CMP + H+ in the cytosol. 3-deoxy-D-manno-octulosonic acid transferase (EC 2.4.99.13), no gene assigned. Rhea 28062, 28063; KEGG R05074, R06285; MetaNetX MNXR101684.
- H2O + UDP-2,3-bis(3-hydroxytetradecanoyl)glucosamine => 2 H+ + 2,3-Bis(3-hydroxytetradecanoyl)-beta-D-glucosaminyl 1-phosphate + UMP in the cytosol. UDP-sugar hydrolase (EC 3.6.1.54), no gene assigned. Rhea 25213, 25214; KEGG R04549; MetaNetX MNXR105170.
- D-Arabinose 5-phosphate + H2O + Phosphoenolpyruvate => 3-Deoxy-D-manno-octulosonate 8-phosphate + Phosphate in the cytosol. 3-deoxy -D-manno-octulosonic -acid 8-phosphate synthase (EC 2.5.1.55), no gene assigned. Rhea 14053, 14054; KEGG R03254; MetaNetX MNXR141202.
- H2O + 3-Deoxy-D-manno-octulosonate 8-phosphate => 3-Deoxy-D-manno-2-octulosonate + Phosphate in the cytosol. 3-deoxy-manno-octulosonate-8-phosphatase (EC 3.1.3.45), no gene assigned. Rhea 11500, 11501; KEGG R03350; MetaNetX MNXR141191.
- CTP + 3-Deoxy-D-manno-2-octulosonate => CMP-3-deoxy-D-manno-octulosonate + Diphosphate in the cytosol. 3-deoxy-manno-octulosonate cytidylyltransferase (EC 2.7.7.38), no gene assigned. Rhea 23448, 23449; KEGG R03351; MetaNetX MNXR100932.